One subsystem of PlantCoreMetabolism v2.0.0 (corihart/Thesis_code), a genome-scale metabolic model of an organism or community that the file does not name: 3 reactions.

1. ORNCARBAMTRANSFER-RXN:Ornithine carbamoyltransferase, EC 2.1.3.3
   L-ORNITHINE + CARBAMOYL-P <=> H+ + L-CITRULLINE + Pi  (plastid)

2. ARGSUCCINSYN-RXN:argininosuccinate synthetase, EC 6.3.4.5
   0.9 ATP + 0.1 aATP + L-ASPARTATE + L-CITRULLINE => 1.55 H+ + AMP + 0.45 bPPI + L-ARGININO-SUCCINATE + 0.55 PPi  (plastid)

3. ARGSUCCINLYA-RXN:Argininosuccinate lyase, EC 4.3.2.1
   L-ARGININO-SUCCINATE => 0.07 ARG + 0.93 L-Arginine + Fumarate + 0.07 H+  (plastid)

Subsystem: argininebiosynthesisI